Gut microbiome atlas model msp_0700: Valine, leucine and isoleucine degradation
Organism: Megasphaera sp. ASD88 & An286 & AJH120 (metagenomic species pangenome msp_0700)
8 reactions.
The model file names no subsystems; reactions are grouped by the subsystem or pathway that their identifiers have in BiGG, VMH, KEGG or MetaCyc, so a group may be only a fragment of its pathway.

- ATP + Propionyl-CoA + H2CO3 => ADP + Phosphate + H+ + D-methylmalonyl-CoA in the cytosol. Propanoyl-CoA:carbon-dioxide ligase (ADP-forming) (EC 6.4.1.3), no gene assigned.
- L-methylmalonyl-CoA <=> D-methylmalonyl-CoA in the cytosol. (R)-2-Methyl-3-oxopropanoyl-CoA 2-epimerase (EC 5.1.99.1), no gene assigned.
- HMG-CoA <=> H2O + 3-Methylglutaconyl-CoA in the cytosol. (S)-3-Hydroxy-3-methylglutaryl-CoA hydro-lyase (EC 4.2.1.18), no gene assigned.
- H2O + NAD + 3-Oxo-2-methylpropanoate => NADH + 2 H+ + Methylmalonate in the cytosol. (S)-Methylmalonate semialdehyde:NAD+ oxidoreductase (EC 1.2.1.3), no gene assigned.
- FADH2 + Dimethylacryloyl-CoA => FAD + Isovaleryl-CoA in the cytosol. 3-Methylbutanoyl-CoA:(acceptor) 2,3-oxidoreductase (EC 1.3.99.3, 1.3.99.10), no gene assigned.
- CoA + 4MOP + 2 Oxidizedferredoxin <=> CO2 + H+ + Isovaleryl-CoA + 2 Reducedferredoxin in the cytosol. 4-methyl-2-oxopentanoate:ferredoxin oxidoreductase (decarboxylating (EC 1.2.7.7), no gene assigned.
- CoA + 3-Methyl-2-oxobutanoate + 2 Oxidizedferredoxin <=> CO2 + H+ + Isobutyryl-CoA + 2 Reducedferredoxin in the cytosol. 3-methyl-2-oxobutanoate:ferredoxin oxidoreductase(decarboxylating (EC 1.2.7.7), no gene assigned.
- CoA + 3MOP + 2 Oxidizedferredoxin <=> CO2 + H+ + 2-Methylbutyryl-CoA + 2 Reducedferredoxin in the cytosol. (S)-3-methyl-2-oxopentanoate:ferredoxin oxidoreductase(decarboxylating (EC 1.2.7.7), no gene assigned.